Pyruvate metabolism in Prevotella sp. P4-65 & P4-76 & P5-60 & P5-119 & P5-125 & CAG:592 (metagenomic species pangenome msp_0176)
Subsystem of Gut microbiome atlas model msp_0176, a genome-scale metabolic model of Prevotella sp. P4-65 & P4-76 & P5-60 & P5-119 & P5-125 & CAG:592 (metagenomic species pangenome msp_0176). It holds 12 reactions.
The model file names no subsystems; reactions are grouped by the subsystem or pathway that their identifiers have in BiGG, VMH, KEGG or MetaCyc, so a group may be only a fragment of its pathway.

- PPi + AMP + Phosphoenolpyruvate → ATP + Phosphate + Pyruvate + H+ in the cytosol. ATP:pyruvate,orthophosphate phosphotransferase (EC 2.7.9.1), no gene assigned.
- O2 + Phosphate + Pyruvate + 2 H+ → CO2 + H2O2 + Acetylphosphate in the cytosol. Pyruvate:oxygen 2-oxidoreductase (phosphorylating) (EC 1.2.3.3), no gene assigned.
- CoA + Pyruvate → Acetyl-CoA + Formate in the cytosol. Acetyl-CoA:formate C-acetyltransferase (EC 2.3.1.54), no gene assigned.
- H2O + Acetyl-CoA → CoA + Acetate + H+ in the cytosol. Acetyl-CoA hydrolase (EC 3.1.2.1), no gene assigned.
- NAD + L-Malate ⇌ NADH + CO2 + Pyruvate in the cytosol. (S)-Malate:NADP+ oxidoreductase(oxaloacetate-decarboxylating) (EC 1.1.1.38, 1.1.1.39, 1.1.1.40, 4.1.1.3), no gene assigned.
- NADP + L-Malate ⇌ NADPH + CO2 + Pyruvate in the cytosol. (S)-Malate:NADP+ oxidoreductase(oxaloacetate-decarboxylating) (EC 1.1.1.38, 1.1.1.39, 1.1.1.40, 4.1.1.3), no gene assigned.
- Oxaloacetate + H+ → CO2 + Pyruvate in the cytosol. Oxaloacetate carboxy-lyase (EC 4.1.1.3), no gene assigned.
- CoA + Acetyl adenylate → AMP + Acetyl-CoA in the cytosol. Acetyl adenylate:CoA ligase (AMP-forming) (EC 6.2.1.1), no gene assigned.
- PPi + Acetyl adenylate → ATP + Acetate + H+ in the cytosol. Acetate:CoA ligase (AMP-forming) (EC 6.2.1.1), no gene assigned.
- H2O + (R)-S-Lactoylglutathione → GSH + H+ + D-Lactate in the cytosol. S-(2-Hydroxyacyl)glutathione hydrolase (EC 3.1.2.6), no gene assigned.
- Phosphoenolpyruvate + NDP → Pyruvate + NTP in the cytosol. NTP:pyruvate O2-phosphotransferase (EC 2.7.1.40), no gene assigned.
- (R)-S-Lactoylglutathione → GSH + 2-Oxopropanal in the cytosol. (R)-S-Lactoylglutathione methylglyoxal-lyase (isomerizing) (EC 4.4.1.5), no gene assigned.